Terpenoid backbone biosynthesis in Borrelia turicatae
Subsystem of 142.3 (emmamglass/PATHGENN), a genome-scale metabolic model of Borrelia turicatae. It holds 9 reactions and 8 genes.
The model file names no subsystems; reactions are grouped by the subsystem or pathway that their identifiers have in BiGG, VMH, KEGG or MetaCyc, so a group may be only a fragment of its pathway.
The model names genes by KEGG entries, such as btu:BT0687. These are probably homologs, not this organism's own genes.

- 5-phosphomevalonate + ATP + H+ ⇌ 5-diphosphomevalonate + ADP in the cytosol. Atp:(R)-5-Phosphomevalonate Phosphotransferase (EC 2.7.4.2), encoded by btu:BT0687.
- 5-diphosphomevalonate + ATP → Isopentenyldiphosphate + ADP + Phosphate + CO2 in the cytosol. Atp:(R)-5-Diphosphomevalonate Carboxy-Lyase (Adding Atp; Isopentenyl-Diphosphate-Forming) (EC 4.1.1.33), encoded by btu:BT0686.
- Farnesyldiphosphate + 5 Isopentenyldiphosphate → Farnesylfarnesylgeraniol + 5 PPi + 5 H+ in the cytosol. (2E,6E)-Farnesyl-Diphosphate:Isopentenyl-Diphosphate Farnesyltranstransferase (Adding 5 Isopentenyl Units) (EC 2.5.1.90), encoded by btu:BT0314.
- trans,trans,cis-Geranylgeranyl diphosphate + 7 Isopentenyldiphosphate → Bactoprenyl diphosphate + 7 PPi + 7 H+ in the cytosol. Di-Trans,Poly-Cis-Decaprenyl-Diphosphate:Isopentenyl-Diphosphate (EC 2.5.1.31), encoded by btu:BT0120.
- Isopentenyldiphosphate ⇌ DMAPP in the cytosol. Isopentenylpyrophosphate Isomerase (EC 5.3.3.2), encoded by btu:BT0684.
- 2-C-methyl-D-erythritol2-4-cyclodiphosphate + 2 Reducedferredoxin + 2 H+ ⇌ 2 Oxidizedferredoxin + H2O + 1-Hydroxy-2-methyl-2-butenyl 4-diphosphate in the cytosol. (E)-4-hydroxy-3-methylbut-2-en-1-yl-diphosphate:oxidized ferredoxin (EC 1.17.7.1), encoded by azz:DEW08_08080.
- 1-Hydroxy-2-methyl-2-butenyl 4-diphosphate + NADH + H+ → DMAPP + H2O + NAD in the cytosol. (E)-4-hydroxy-3-methylbut-2-en-1-yl diphosphate reductase (EC 1.17.1.2), encoded by sth:STH1670.
- NADPH + H+ + 1-Hydroxy-2-methyl-2-butenyl 4-diphosphate → Isopentenyldiphosphate + H2O + NADP in the cytosol. (E)-4-hydroxy-3-methylbut-2-en-1-yl diphosphate reductase (EC 1.17.1.2), encoded by sth:STH1670.
- Mevalonic acid + 2 NAD + CoA ⇌ 2 NADH + 2 H+ + HMG-CoA in the cytosol. Hydroxymethylglutaryl-Coa Reductase (EC 1.1.1.88), encoded by btu:BT0685.

Genes: sth:STH1670, btu:BT0687, azz:DEW08_08080, btu:BT0314, btu:BT0685, btu:BT0120, btu:BT0686, btu:BT0684